# Cardiolipin Biosynthesis CL(18:2(9Z,12Z)/22:5(4Z,7Z,10Z,13Z,16Z)/20:2(11Z,14Z)/14:0) (SMP0218589)

Organism: Homo sapiens
Category: Metabolite Pathway / Metabolic

## Description
Cardiolipin (CL) is an important component of the inner mitochondrial membrane where it constitutes about 20% of the total lipid composition. It is essential for the optimal function of numerous enzymes that are involved in mitochondrial energy metabolism (Wikipedia). Cardiolipin biosynthesis occurs mainly in the mitochondria, but there also exists an alternative synthesis route for CDP-diacylglycerol that takes place in the endoplasmic reticulum. This second route may supplement this pathway. All membrane-localized enzymes are coloured dark green in the image. First, dihydroxyacetone phosphate (or glycerone phosphate) from glycolysis is used by the cytosolic enzyme glycerol-3-phosphate dehydrogenase [NAD(+)] to synthesize sn-glycerol 3-phosphate. Second, the mitochondrial outer membrane enzyme glycerol-3-phosphate acyltransferase esterifies an acyl-group to the sn-1 position of sn-glycerol 3-phosphate to form 1-acyl-sn-glycerol 3-phosphate (lysophosphatidic acid or LPA). Third, the enzyme 1-acyl-sn-glycerol-3-phosphate acyltransferase converts LPA into phosphatidic acid (PA or 1,2-diacyl-sn-glycerol 3-phosphate) by esterifying an acyl-group to the sn-2 position of the glycerol backbone. PA is then transferred to the inner mitochondrial membrane to continue cardiolipin synthesis. Fourth, magnesium-dependent phosphatidate cytidylyltransferase catalyzes the conversion of PA into CDP-diacylglycerol. Fifth, CDP-diacylglycerol--glycerol-3-phosphate 3-phosphatidyltransferase synthesizes phosphatidylglycerophosphate (PGP). Sixth, phosphatidylglycerophosphatase and protein-tyrosine phosphatase dephosphorylates PGP to form phosphatidylglycerol (PG). Last, cardiolipin synthase catalyzes the synthesis of cardiolipin by transferring a phosphatidyl group from a second CDP-diacylglycerol to PG. It requires a divalent metal cation cofactor.

## References
PMID 16678169, PMID 21173190, PMID 22409430, PMID 18238778, PMID 16460752, PMID 24549054, PMID 7772607, PMID 14702039, PMID 17974005